A KEGG organism pathway
Organism: Bacillus velezensis FZB42 (Prokaryotes > Bacteria > Bacilli > Bacillus)
Projected from a reference pathway through KEGG orthologs, so not all of it need apply to this organism.

## Reactions
L-Tyrosine <=> 3-(4-Hydroxyphenyl)pyruvate. L-Tyrosine + 2-Oxoglutarate <=> 3-(4-Hydroxyphenyl)pyruvate + L-Glutamate (R00734, EC 2.6.1.1, 2.6.1.9). Catalysed by aspartate aminotransferase: RBAM_020520; histidinol-phosphate aminotransferase: RBAM_020780; aspartate aminotransferase: RBAM_009800.
4-Hydroxyphenylacetate => 3,4-Dihydroxyphenylacetate. 4-Hydroxyphenylacetate + Oxygen + NADH + H+ <=> 3,4-Dihydroxyphenylacetate + NAD+ + H2O (R02698, EC 1.14.14.9). Catalysed by 4-hydroxyphenylacetate 3-monooxygenase: hpaB (RBAM_002630).
Succinate semialdehyde => Succinate. Succinate semialdehyde + NAD+ + H2O <=> Succinate + NADH + H+ (R00713, EC 1.2.1.16). Catalysed by succinate-semialdehyde dehydrogenase / glutarate-semialdehyde dehydrogenase: RBAM_004160.
Succinate semialdehyde => Succinate. Succinate semialdehyde + NADP+ + H2O <=> Succinate + NADPH + H+ (R00714, EC 1.2.1.16, 1.2.1.79). Catalysed by succinate-semialdehyde dehydrogenase / glutarate-semialdehyde dehydrogenase: RBAM_004160.
3-Hydroxyphenylacetate => 3,4-Dihydroxyphenylacetate. 3-Hydroxyphenylacetate + Oxygen + NADH + H+ <=> 3,4-Dihydroxyphenylacetate + NAD+ + H2O (R03299, EC 1.14.14.9). Catalysed by 4-hydroxyphenylacetate 3-monooxygenase: hpaB.
3,4-Dihydroxyphenylethyleneglycol <=> 3,4-Dihydroxymandelaldehyde. 3,4-Dihydroxyphenylethyleneglycol + NAD+ <=> 3,4-Dihydroxymandelaldehyde + NADH + H+ (R04880, EC 1.1.1.1). Catalysed by S-(hydroxymethyl)glutathione dehydrogenase / alcohol dehydrogenase: RBAM_003560, RBAM_005890; alcohol dehydrogenase, propanol-preferring: adhP (RBAM_017440).

The pathway described above: Tyrosine metabolism - Bacillus velezensis FZB42
KEGG pathway bay00350
Class: Metabolism > Amino acid metabolism
